Pseudoflavonifractor capillosus strain ATCC 29799 (cgj-tang/MAMBO_MCMC_run): Membrane Lipid Metabolism
Organism: Pseudoflavonifractor capillosus ATCC 29799
10 reactions and 4 genes.
The model file names no subsystems; reactions are grouped by the subsystem or pathway that their identifiers have in BiGG, VMH, KEGG or MetaCyc, so a group may be only a fragment of its pathway.

- (S)-3-hydroxybutanoyl-CoA(4-) <=> crotonoyl-CoA(4-) + H2O in the cytosol. 3-hydroxyacyl-CoA dehydratase (3-hydroxybutanoyl-CoA) (EC 4.2.1.17), encoded by 0000000.0.peg.1779 [g221].
- (S)-3-Hydroxyhexanoyl-CoA <=> H2O + trans-Hex-2-enoyl-CoA in the cytosol. 3-hydroxyacyl-CoA dehydratase (3-hydroxyhexanoyl-CoA) (EC 4.2.1.17), encoded by 0000000.0.peg.1779 [g221].
- (S)-3-Hydroxyoctanoyl-CoA <=> H2O + trans-Oct-2-enoyl-CoA in the cytosol. 3-hydroxyacyl-CoA dehydratase (3-hydroxyoctanoyl-CoA) (EC 4.2.1.17), encoded by 0000000.0.peg.1779 [g221].
- (S)-3-Hydroxydecanoyl-CoA <=> trans-Dec-2-enoyl-CoA + H2O in the cytosol. 3-hydroxyacyl-CoA dehydratase (3-hydroxydecanoyl-CoA) (EC 4.2.1.17), encoded by 0000000.0.peg.1779 [g221].
- (S)-3-Hydroxydodecanoyl-CoA <=> trans-Dodec-2-enoyl-CoA + H2O in the cytosol. 3-hydroxyacyl-CoA dehydratase (3-hydroxydodecanoyl-CoA) (EC 4.2.1.17), encoded by 0000000.0.peg.1779 [g221].
- (S)-3-Hydroxytetradecanoyl-CoA <=> H2O + trans-Tetradec-2-enoyl-CoA in the cytosol. 3-hydroxyacyl-CoA dehydratase (3-hydroxytetradecanoyl-CoA) (EC 4.2.1.17), encoded by 0000000.0.peg.1779 [g221].
- (S)-3-Hydroxyhexadecanoyl-CoA <=> H2O + trans-Hexadec-2-enoyl-CoA in the cytosol. 3-hydroxyacyl-CoA dehydratase (3-hydroxyhexadecanoyl-CoA) (EC 4.2.1.17), encoded by 0000000.0.peg.1779 [g221].
- acyl carrier protein + Acetyl-CoA <=> Acetyl-ACP + CoA in the cytosol. Acetyl-CoA ACP transacylase (EC 2.3.1.38), encoded by 0000000.0.peg.3262 [g11] and 0000000.0.peg.3266 [g12].
- Acetyl-ACP + H+ + Malonyl-[acyl-carrier protein] => acyl carrier protein + Acetoacetyl-ACP + CO2 in the cytosol. beta-ketoacyl-ACP synthase (EC 2.3.1.41), encoded by 0000000.0.peg.3262 [g11] and 0000000.0.peg.3266 [g12].
- acyl carrier protein + Malonyl-CoA <=> CoA + Malonyl-[acyl-carrier protein] in the cytosol. Malonyl-CoA-ACP transacylase (EC 2.3.1.85), encoded by 0000000.0.peg.3264 [g4].